Lysine metabolism in Bacillus cereus Rock4 2
Subsystem of AGORA2 Bacillus cereus Rock4 2, a genome-scale metabolic model of Bacillus cereus Rock4 2, version 2.01. It holds 17 reactions and 30 genes.

1. 3-aminobutyryl-CoA ammonia-lyase, EC 4.3.1.14
   L-3-Aminobutyryl-CoA + H+ => crotonoyl-CoA(4-) + Ammonium  (cytosol)
   Genes: WP_000658543.1

2. Lysine biosynthesis AAA pathway 2/AcetylCoA to Lysine
   N2-Acetyl-L-aminoadipyl-delta-phosphate + NADPH => N2-Acetyl-L-aminoadipate semialdehyde + NADP+ + phosphate  (cytosol)
   Genes: WP_000414846.1 or BCERE0023_RS18570 or WP_000726549.1 or BCERE0023_RS11390

3. Acetyl-L,L-diaminopimelate aminotransferase, EC 2.6.1.-
   2-Oxoglutarate + N6-Acetyl-LL-2,6-diaminoheptanedioate <=> N Acetyl L 2 amino 6 oxopimelate + L-glutamate  (cytosol)
   Genes: BCERE0023_RS19680

4. N6-(L-1,3-Dicarboxypropyl)-L-lysine:NAD+ oxidoreductase
   H2O + NAD+ + L-saccharopinate(1-) <=> L-allysine + L-glutamate + H+ + NADH  (cytosol)
   Genes: WP_000862174.1

5. N2-(D-1-carboxylethyl)-L-lysine:NADP+ oxidoreductase (L-lysine-forming)
   H2O + Lysopine + NADP+ <=> H+ + L-lysine + NADPH + Pyruvate  (cytosol)
   Genes: BCERE0023_RS14840 or WP_000027253.1 or BCERE0023_RS14175 or BCERE0023_RS01340 or WP_000360729.1 or WP_001041292.1 or WP_000956279.1 or BCERE0023_RS19760

6. Lysine 2,3-aminomutase (EC 5.4.3.2)
   L-lysine <=> (3S)-3,6-Diaminohexanoate  (cytosol)
   Genes: WP_000902142.1 or BCERE0023_RS10750

7. lysine decarboxylase, EC 4.1.1.18
   H+ + L-lysine => 1,5-Diaminopentane + CO2  (cytosol)
   Genes: BCERE0023_RS19470 or WP_000084898.1

8. L-lysine:oxygen 6-oxidoreductase (deaminating)
   H2O + L-lysine + O2 => L-allysine + Hydrogen peroxide + Ammonium  (cytosol)
   Genes: BCERE0023_RS13485

9. dihydrodipicolinate synthase, EC 4.3.3.7
   L-Aspartate 4-semialdehyde + Pyruvate => 2,3-Dihydrodipicolinate + 2 H2O + H+  (cytosol)

10. Dihydrodipicolinate reductase (NADPH), reversible, EC 1.3.1.26
   2,3-Dihydrodipicolinate + H+ + NADPH <=> NADP+ + 2,3,4,5-Tetrahydrodipicolinate  (cytosol)

11. D-2,6-Diaminohexanoic acid 5,6-aminomutase
   D-lysine <=> 2,5-Diaminohexanoate  (cytosol)
   Genes: WP_000673239.1 or WP_000712943.1

12. N-acetyl-L,L-diaminopimelate deacetylase irreversible
   H2O + N6-Acetyl-LL-2,6-diaminoheptanedioate => LL-2,6-Diaminoheptanedioate + Acetate  (cytosol)
   Genes: BCERE0023_RS19375

13. diaminopimelate epimerase, EC 5.1.1.7
   LL-2,6-Diaminoheptanedioate <=> meso-2,6-Diaminoheptanedioate  (cytosol)
   Genes: BCERE0023_RS24240 or WP_000077397.1

14. diaminopimelate decarboxylase, EC 4.1.1.20
   meso-2,6-Diaminoheptanedioate + H+ => CO2 + L-lysine  (cytosol)
   Genes: WP_000280649.1 or BCERE0023_RS06950

15. D-Lysine:2-oxocarboxylate aminotransferase
   2-Oxocarboxylate + D-lysine <=> 6-amino-2-oxohexanoic acid + D-Amino acid + H+  (cytosol)
   Genes: WP_000648368.1 or WP_000312924.1

16. L-2-Amino-6-oxopimelate conversion to 2,3,4,5-Tetrahydrodipicolinate (spontaneous)
   L-2-Amino-6-oxopimelate => H2O + H+ + 2,3,4,5-Tetrahydrodipicolinate  (cytosol)

17. rxn01421
   2-oxoadipate(2-) + NAD+ + Ammonium <=> 2-aminomuconate(2-) + H2O + H+ + NADH  (cytosol)
   Genes: WP_000259555.1